Alanine, aspartate and glutamate metabolism in Catenulispora acidiphila (strain DSM 44928 / NRRL B-24433 / NBRC 102108 / JCM 14897)
Subsystem of Path2Models BMID000000141740, a genome-scale metabolic model of Catenulispora acidiphila (strain DSM 44928 / NRRL B-24433 / NBRC 102108 / JCM 14897). It holds 32 reactions and 82 genes.
The model assigns no subsystems; reactions are grouped by the KEGG pathway of their KEGG reaction, so a group may be only a fragment of its pathway. Arrows are two-way because the pipeline did not curate directions.

- H2O + L-glutamine zwitterion + 5-phosphoribosyl diphosphate <=> diphosphate(3-) + 5-phosphonato-D-ribosylaminium(1-) + L-glutamate in the intracellular. 5-phosphoribosylamine:diphosphate phospho-alpha-D-ribosyltransferase (glutamate-amidating) (EC 2.4.2.14), encoded by Caci_0296 or MetaCyc_GI6Z_300_MONOMER.
- H2O + 2 ATP + L-glutamine zwitterion + bicarbonate <=> 2 H(+) + carbamoyl phosphate(2-) + 2 ADP + L-glutamate + phosphate in the intracellular. hydrogen-carbonate:L-glutamine amido-ligase (ADP-forming, carbamate-phosphorylating) (EC 6.3.5.5), encoded by Caci_2404 or Caci_2405 or MetaCyc_GI6Z_166_MONOMER or MetaCyc_GI6Z_816_MONOMER or MetaCyc_GI6Z_1105_MONOMER or MetaCyc_GI6Z_2430_MONOMER or MetaCyc_GI6Z_2431_MONOMER or MetaCyc_GI6Z_3568_MONOMER or MetaCyc_GI6Z_3790_MONOMER or MetaCyc_GI6Z_4476_MONOMER or MetaCyc_GI6Z_6407_MONOMER or MetaCyc_GI6Z_6540_MONOMER.
- H(+) + N-carbamoyl-L-aspartate(2-) + phosphate <=> carbamoyl phosphate(2-) + L-aspartate(1-) in the intracellular. carbamoyl-phosphate:L-aspartate carbamoyltransferase (EC 2.1.3.2), encoded by Caci_2401 or MetaCyc_GI6Z_2427_MONOMER.
- H(+) + IMP(2-) + L-aspartate(1-) + GTP <=> 2 H(+) + GDP(2-) + N(6)-(1,2-dicarboxylatoethyl)-AMP(4-) + phosphate in the intracellular. IMP:L-aspartate ligase (GDP-forming) (EC 6.3.4.4), encoded by Caci_0271 or Caci_0498 or Caci_7051 or MetaCyc_GI6Z_275_MONOMER or MetaCyc_GI6Z_502_MONOMER or MetaCyc_GI6Z_7093_MONOMER.
- AMP + fumarate(2-) <=> N(6)-(1,2-dicarboxylatoethyl)-AMP(4-) in the intracellular. N6-(1,2-dicarboxyethyl)AMP AMP-lyase (fumarate-forming) (EC 4.3.2.2), encoded by Caci_0283 or MetaCyc_GI6Z_287_MONOMER.
- H2O + ATP + L-glutamine zwitterion + L-aspartate(1-) <=> H(+) + diphosphate(3-) + AMP + L-asparagine zwitterion + L-glutamate in the intracellular. L-aspartate:L-glutamine amido-ligase (AMP-forming) (EC 6.3.5.4), encoded by Caci_4250 or Caci_5966 or Caci_6881 or Caci_6999 or Caci_5701 or Caci_5702 or MetaCyc_GI6Z_6922_MONOMER or MetaCyc_GI6Z_4280_MONOMER or MetaCyc_GI6Z_6004_MONOMER or MetaCyc_GI6Z_7040_MONOMER.
- H(+) + diphosphate(3-) + AMP + L-asparagine zwitterion <=> NH4(+) + ATP + L-aspartate(1-) in the intracellular. L-aspartate:ammonia ligase (AMP-forming) (EC 6.3.1.1, 6.3.5.4), encoded by Caci_4250 or Caci_5966 or Caci_6881 or Caci_6999 or MetaCyc_GI6Z_6922_MONOMER or MetaCyc_GI6Z_4280_MONOMER or MetaCyc_GI6Z_6004_MONOMER or MetaCyc_GI6Z_7040_MONOMER.
- H(+) + L-aspartate(1-) <=> CO(2) + L-alanine zwitterion in the intracellular. L-aspartate 4-carboxy-lyase (L-alanine-forming) (EC 4.1.1.12), encoded by Caci_1946.
- H2O + L-alanine zwitterion + NAD(+) <=> H(+) + NADH(2-) + NH4(+) + pyruvate in the intracellular. L-Alanine:NAD+ oxidoreductase (deaminating) (EC 1.4.1.1), encoded by Caci_2450 or MetaCyc_GI6Z_2476_MONOMER.
- 2 H(+) + NADH(2-) + succinate(2-) <=> 4-oxobutanoate + H2O + NAD(+) in the intracellular. Succinate-semialdehyde:NAD+ oxidoreductase (EC 1.2.1.16, 1.2.1.24), encoded by Caci_1018 or Caci_1995 or Caci_4403.
- H(+) + NADH(2-) + 2-oxoglutarate + L-glutamine zwitterion <=> NAD(+) + 2 L-glutamate in the intracellular. L-glutamate:NAD+ oxidoreductase (transaminating) (EC 1.4.1.14), encoded by Caci_5701 or Caci_5702 or Caci_7895 or Caci_4250 or Caci_5966 or Caci_6881 or Caci_6999 or MetaCyc_GI6Z_5738_MONOMER.
- H(+) + 2-oxoglutarate + L-glutamine zwitterion + NADPH <=> NADP(+) + 2 L-glutamate in the intracellular. L-Glutamate:NADP+ oxidoreductase (transaminating) (EC 1.4.1.13), encoded by Caci_5701 or Caci_5702 or Caci_7895 or Caci_4250 or Caci_5966 or Caci_6881 or Caci_6999 or MetaCyc_GI6Z_5738_MONOMER or MetaCyc_GI6Z_3437_MONOMER.
- H2O + NAD(+) + L-glutamate <=> H(+) + NADH(2-) + NH4(+) + 2-oxoglutarate in the intracellular. L-glutamate:NAD+ oxidoreductase (deaminating) (EC 1.4.1.2, 1.4.1.3, 1.4.1.4), encoded by Caci_7895 or Caci_5701 or Caci_5702 or MetaCyc_GI6Z_7946_MONOMER.
- 4-oxobutanoate + L-glutamate <=> 4-aminobutanoate + 2-oxoglutarate in the intracellular. 4-aminobutanoate:2-oxoglutarate aminotransferase (EC 2.6.1.19), encoded by Caci_7835 or MetaCyc_GI6Z_7886_MONOMER.
- H(+) + L-glutamate <=> CO(2) + 4-aminobutanoate in the intracellular. L-glutamate 1-carboxy-lyase (4-aminobutanoate-forming) (EC 4.1.1.15, 4.1.1.19), encoded by Caci_8660 or MetaCyc_GI6Z_8717_MONOMER.
- 4-oxobutanoate + L-alanine zwitterion <=> 4-aminobutanoate + pyruvate in the intracellular. 4-aminobutyrate transaminase (pyruvate dependent) (EC 2.6.1.-, 2.6.1.96), encoded by Caci_7835.
- pyruvate + L-glutamate <=> 2-oxoglutarate + L-alanine zwitterion in the intracellular. L-Alanine:2-oxoglutarate aminotransferase (EC 2.6.1.2), encoded by Caci_2450.
- H2O + NADP(+) + L-glutamate <=> H(+) + NH4(+) + 2-oxoglutarate + NADPH in the intracellular. L-Glutamate:NADP+ oxidoreductase (deaminating) (EC 1.4.1.13, 1.4.1.2, 1.4.1.3, 1.4.1.4), encoded by Caci_5701 or Caci_5702 or Caci_7895 or MetaCyc_GI6Z_5738_MONOMER or MetaCyc_GI6Z_3437_MONOMER.
- oxaloacetate + L-glutamate <=> 2-oxoglutarate + L-aspartate(1-) in the intracellular. L-Aspartate:2-oxoglutarate aminotransferase (EC 2.6.1.1), encoded by MetaCyc_GI6Z_917_MONOMER or MetaCyc_GI6Z_1966_MONOMER.
- H2O + dioxygen + L-aspartate(1-) <=> NH4(+) + hydrogen peroxide + oxaloacetate in the intracellular. L-Aspartic acid:oxygen oxidoreductase (deaminating) (EC 1.4.3.15, 1.4.3.16, 1.4.3.2), encoded by Caci_8381.
- H(+) + L-glutamine zwitterion + ADP + phosphate <=> NH4(+) + ATP + L-glutamate in the intracellular. L-Glutamate:ammonia ligase (ADP-forming) (EC 6.3.1.2), encoded by Caci_0557 or Caci_1700 or Caci_1797 or Caci_7410 or Caci_7656 or MetaCyc_GI6Z_1720_MONOMER or MetaCyc_GI6Z_7455_MONOMER or MetaCyc_GI6Z_562_MONOMER.
- H2O + L-glutamine zwitterion <=> NH4(+) + L-glutamate in the intracellular. L-Glutamine amidohydrolase (EC 1.4.1.13, 1.4.7.1, 3.5.1.2, 3.5.1.38, 4.3.3.6, 6.3.5.4, 6.3.5.5), encoded by Caci_7656 or Caci_0557 or Caci_1700 or Caci_1797 or Caci_7410 or MetaCyc_GI6Z_166_MONOMER or MetaCyc_GI6Z_816_MONOMER or MetaCyc_GI6Z_1105_MONOMER or MetaCyc_GI6Z_2375_MONOMER or MetaCyc_GI6Z_2430_MONOMER or MetaCyc_GI6Z_2431_MONOMER or MetaCyc_GI6Z_3568_MONOMER or MetaCyc_GI6Z_3790_MONOMER or MetaCyc_GI6Z_4476_MONOMER or MetaCyc_GI6Z_5738_MONOMER or MetaCyc_GI6Z_6407_MONOMER or MetaCyc_GI6Z_6540_MONOMER or MetaCyc_GI6Z_6869_MONOMER or MetaCyc_GI6Z_6922_MONOMER or MetaCyc_GI6Z_3437_MONOMER or MetaCyc_GI6Z_4280_MONOMER or MetaCyc_GI6Z_5739_MONOMER or MetaCyc_GI6Z_6004_MONOMER or MetaCyc_GI6Z_7040_MONOMER or MetaCyc_GI6Z_7707_MONOMER.
- 2 H2O + (S)-1-pyrroline-5-carboxylate + NAD(+) <=> H(+) + NADH(2-) + L-glutamate in the intracellular. (S)-1-pyrroline-5-carboxylate:NAD+ oxidoreductase (EC 1.5.1.-, 1.5.1.12), encoded by Caci_0647 or Caci_7579.
- 2 H2O + (S)-1-pyrroline-5-carboxylate + NADP(+) <=> H(+) + NADPH + L-glutamate in the intracellular. (S)-1-pyrroline-5-carboxylate:NADP+ oxidoreductase (EC 1.5.1.12), encoded by Caci_0647 or Caci_7579 or MetaCyc_GI6Z_654_MONOMER or MetaCyc_GI6Z_7626_MONOMER.
- L-glutamine zwitterion + beta-D-fructofuranose 6-phosphate(2-) <=> 2-ammonio-2-deoxy-D-glucopyranose 6-phosphate(1-) + L-glutamate in the intracellular. L-glutamine:D-fructose-6-phosphate isomerase (deaminating) (EC 2.6.1.16), encoded by Caci_0983 or Caci_2618 or Caci_7717 or Caci_1961 or Caci_7099 or MetaCyc_GI6Z_994_MONOMER or MetaCyc_GI6Z_7768_MONOMER.
- NH4(+) + L-aspartate(1-) <=> L-asparagine zwitterion + H2O in the intracellular. L-Asparagine amidohydrolase (EC 3.5.1.1, 3.5.1.38, 3.5.5.4), encoded by Caci_4250 or Caci_5966 or Caci_6881 or Caci_6999 or MetaCyc_GI6Z_8292_MONOMER.
- 3 H(+) + carbamoyl phosphate(2-) + 2 ADP + phosphate <=> CO(2) + NH4(+) + H2O + 2 ATP in the intracellular. Carbon-dioxide:ammonia ligase (ADP-forming,carbamate-phosphorylating) (EC 6.3.4.16), encoded by Caci_1878 or MetaCyc_GI6Z_2430_MONOMER or MetaCyc_GI6Z_2431_MONOMER.
- pyruvate + L-aspartate(1-) <=> L-alanine zwitterion + oxaloacetate in the intracellular. L-alanine:oxaloacetate aminotransferase (EC 2.6.1.12), encoded by Caci_2450.
- pyruvate + glycine <=> L-alanine zwitterion + glyoxylate in the intracellular. L-Alanine:glyoxylate aminotransferase (EC 2.6.1.44), encoded by Caci_2450.
- H(+) + diphosphate(3-) + AMP + (N(omega)-L-arginino)succinate(1-) <=> L-citrulline zwitterion + ATP + L-aspartate(1-) in the intracellular. L-Citrulline:L-aspartate ligase (AMP-forming) (EC 6.3.4.5), encoded by Caci_8647 or MetaCyc_GI6Z_8704_MONOMER.
- 2 H(+) + succinate(2-) + NADPH <=> 4-oxobutanoate + H2O + NADP(+) in the intracellular. Succinate-semialdehyde:NADP+ oxidoreductase (EC 1.2.1.16, 1.2.1.79), encoded by Caci_1018 or Caci_1995 or Caci_4403 or MetaCyc_GI6Z_1029_MONOMER or MetaCyc_GI6Z_2015_MONOMER.
- L-argininium(1+) + fumarate(2-) <=> (N(omega)-L-arginino)succinate(1-) in the intracellular. 2-(Nomega-L-arginino)succinate arginine-lyase (fumarate-forming) (EC 4.3.2.1), encoded by Caci_5465 or MetaCyc_GI6Z_5499_MONOMER.

Genes: Caci_0296, MetaCyc_GI6Z_300_MONOMER, Caci_0283, MetaCyc_GI6Z_287_MONOMER, Caci_0271, Caci_0498, Caci_7051, MetaCyc_GI6Z_275_MONOMER, MetaCyc_GI6Z_502_MONOMER, MetaCyc_GI6Z_7093_MONOMER, Caci_2404, Caci_2405, MetaCyc_GI6Z_166_MONOMER, MetaCyc_GI6Z_816_MONOMER, MetaCyc_GI6Z_1105_MONOMER, MetaCyc_GI6Z_2430_MONOMER, MetaCyc_GI6Z_2431_MONOMER, MetaCyc_GI6Z_3568_MONOMER, MetaCyc_GI6Z_3790_MONOMER, MetaCyc_GI6Z_4476_MONOMER, MetaCyc_GI6Z_6407_MONOMER, MetaCyc_GI6Z_6540_MONOMER, Caci_2401, MetaCyc_GI6Z_2427_MONOMER, Caci_4250, Caci_5966, Caci_6881, Caci_6999, Caci_5701, Caci_5702, MetaCyc_GI6Z_6922_MONOMER, MetaCyc_GI6Z_4280_MONOMER, MetaCyc_GI6Z_6004_MONOMER, MetaCyc_GI6Z_7040_MONOMER, Caci_1946, Caci_8381, Caci_8647, MetaCyc_GI6Z_8704_MONOMER, Caci_5465, MetaCyc_GI6Z_5499_MONOMER, Caci_2450, MetaCyc_GI6Z_2476_MONOMER, Caci_1018, Caci_1995, Caci_4403, MetaCyc_GI6Z_1029_MONOMER, MetaCyc_GI6Z_2015_MONOMER, Caci_7895, MetaCyc_GI6Z_5738_MONOMER, MetaCyc_GI6Z_3437_MONOMER, MetaCyc_GI6Z_7946_MONOMER, Caci_7835, MetaCyc_GI6Z_7886_MONOMER, Caci_8660, MetaCyc_GI6Z_8717_MONOMER, Caci_0557, Caci_1700, Caci_1797, Caci_7410, Caci_7656, MetaCyc_GI6Z_1720_MONOMER, MetaCyc_GI6Z_7455_MONOMER, MetaCyc_GI6Z_562_MONOMER, MetaCyc_GI6Z_2375_MONOMER, MetaCyc_GI6Z_6869_MONOMER, MetaCyc_GI6Z_5739_MONOMER, MetaCyc_GI6Z_7707_MONOMER, Caci_0647, Caci_7579, MetaCyc_GI6Z_654_MONOMER, MetaCyc_GI6Z_7626_MONOMER, Caci_0983, Caci_2618, Caci_7717, Caci_1961, Caci_7099, MetaCyc_GI6Z_994_MONOMER, MetaCyc_GI6Z_7768_MONOMER, MetaCyc_GI6Z_8292_MONOMER, Caci_1878, MetaCyc_GI6Z_917_MONOMER, MetaCyc_GI6Z_1966_MONOMER